blankName (saracardoso/Metabolic_Models): Starch and sucrose metabolism
Organism: Homo sapiens
38 reactions and 31 genes.

1. MAR04122, EC 1.1.1.22
   H2O + 2 NAD+ + UDP-glucose -> 3 H+ + 2 NADH + UDP-glucuronate  (cytosol)
   Genes: UGDH
   Evidence: PMID 9737970, 9850599

2. MAR04837, EC 3.2.1.28
   H2O + trehalose -> 2 glucose  (extracellular)
   Genes: TREH or PGGHG
   Evidence: PMID 5125320, 8222277, 8773341, 9427547 Closed in the default model.

3. MAR09727, EC 2.4.1.11
   UDP-glucose -> H+ + UDP + glycogen  (cytosol)
   Genes: GYS1 or GYS2 or PPP1R3C or PPP1R3B Closed in the default model.

4. MAR08568, EC 3.2.1.1
   H2O + maltodecaose -> fructose + maltononaose  (cytosol)
   Genes: LYZL1 or AMY1B or AMY1C or AMY1A or AMY2B or AMY2A Closed in the default model.

5. MAR08570, EC 3.2.1.1
   2 H2O + maltononaose -> 2 fructose + maltoheptaose  (cytosol)
   Genes: LYZL1 or AMY1B or AMY1C or AMY1A or AMY2B or AMY2A Closed in the default model.

6. MAR08572, EC 3.2.1.1
   H2O + maltoheptaose -> fructose + maltohexaose  (cytosol)
   Genes: LYZL1 or AMY1B or AMY1C or AMY1A or AMY2B or AMY2A Closed in the default model.

7. MAR08574, EC 3.2.1.1
   H2O + maltohexaose -> fructose + maltopentaose  (cytosol)
   Genes: LYZL1 or AMY1B or AMY1C or AMY1A or AMY2B or AMY2A Closed in the default model.

8. MAR08576, EC 3.2.1.1
   H2O + maltopentaose -> fructose + maltotetraose  (cytosol)
   Genes: LYZL1 or AMY1B or AMY1C or AMY1A or AMY2B or AMY2A Closed in the default model.

9. MAR08578, EC 3.2.1.1
   H2O + maltotetraose -> fructose + maltotriose  (cytosol)
   Genes: LYZL1 or AMY1B or AMY1C or AMY1A or AMY2B or AMY2A

10. MAR08591, EC 3.2.1.20
   H2O + maltotriose -> glucose + maltose  (cytosol)
   Genes: GANC or MGAM Closed in the default model.

11. MAR08582, EC 3.2.1.1
   H2O + maltose -> 2 fructose  (cytosol)
   Genes: LYZL1 or AMY1B or AMY1C or AMY1A or AMY2B or AMY2A Closed in the default model.

12. MAR08587, EC 3.2.1.20
   H2O + maltose -> 2 glucose  (cytosol)
   Genes: GANC or MGAM Closed in the default model.

13. MAR08580, EC 3.2.1.1
   H2O + maltotriose -> fructose + maltose  (cytosol)
   Genes: LYZL1 or AMY1B or AMY1C or AMY1A or AMY2B or AMY2A Closed in the default model.

14. MAR08569, EC 3.2.1.1
   H2O + maltodecaose -> glucose + maltononaose  (extracellular)
   Genes: LYZL1 or AMY1B or AMY1C or AMY1A or AMY2B or AMY2A Closed in the default model.

15. MAR08571, EC 3.2.1.1
   2 H2O + maltononaose -> 2 glucose + maltoheptaose  (extracellular)
   Genes: LYZL1 or AMY1B or AMY1C or AMY1A or AMY2B or AMY2A Closed in the default model.

16. MAR08573, EC 3.2.1.1
   H2O + maltoheptaose -> glucose + maltohexaose  (extracellular)
   Genes: LYZL1 or AMY1B or AMY1C or AMY1A or AMY2B or AMY2A Closed in the default model.

17. MAR08575, EC 3.2.1.1
   H2O + maltohexaose -> glucose + maltopentaose  (extracellular)
   Genes: LYZL1 or AMY1B or AMY1C or AMY1A or AMY2B or AMY2A Closed in the default model.

18. MAR08577, EC 3.2.1.1
   H2O + maltopentaose -> glucose + maltotetraose  (extracellular)
   Genes: LYZL1 or AMY1B or AMY1C or AMY1A or AMY2B or AMY2A Closed in the default model.

19. MAR08579, EC 3.2.1.1
   H2O + maltotetraose -> glucose + maltotriose  (extracellular)
   Genes: LYZL1 or AMY1B or AMY1C or AMY1A or AMY2B or AMY2A Closed in the default model.

20. MAR08581, EC 3.2.1.1
   H2O + maltotriose -> glucose + maltose  (extracellular)
   Genes: LYZL1 or AMY1B or AMY1C or AMY1A or AMY2B or AMY2A Closed in the default model.

21. MAR03989, EC 3.2.1.20
   H2O + maltose -> 2 glucose  (extracellular)
   Genes: CAPN3 or GAA or GANC or MGAM
   Evidence: PMID 1885588, 2141837, 3128290, 6362728, 7358666 Closed in the default model.

22. MAR08592, EC 3.2.1.20
   H2O + maltotriose -> glucose + maltose  (lysosome)
   Genes: GAA

23. MAR08589, EC 3.2.1.20
   H2O + maltose -> 2 glucose  (lysosome)
   Genes: GAA

24. MAR08583, EC 3.2.1.3
   8 H2O + starch structure 1 -> 8 glucose + starch structure 2  (extracellular)
   Genes: MGAM Closed in the default model.

25. MAR08584, EC 3.2.1.10
   H2O + starch structure 2 -> glucose + maltose  (extracellular)
   Genes: SI Closed in the default model.

26. Alpha-Amylase, Extracellular (Glygn2 -> Glygn4) (MAR00072), EC 3.2.1.1
   8 H2O + glycogenin G4G7 -> 8 glucose + Glycogen, Structure 4 (Glycogenin-1,6-{2[1,4-Glc], [1,4-Glc]})  (extracellular)
   Genes: (SLC7A9 and SLC3A1) or SLC3A2 or AMY1B or AMY1C or AMY1A or AMY2B or AMY2A Closed in the default model.

27. Oligo-1, 6-Glucosidase (Glygn4 -> Glygn5), Extracellular (MAR01560), EC 3.2.1.10
   H2O + Glycogen, Structure 4 (Glycogenin-1,6-{2[1,4-Glc], [1,4-Glc]}) -> glucose + Glycogen, Structure 5 (Glycogenin-2[1,4-Glc])  (extracellular)
   Genes: SI Closed in the default model.

28. Alpha, Alpha-Trehalase (MAR01812), EC 3.2.1.28
   H2O + trehalose -> 2 glucose  (cytosol)
   Genes: TREH or PGGHG Closed in the default model.

29. UDPglucose Pyrophosphohydrolase (MAR02021), EC 3.6.1.45
   H2O + UDP-glucose -> 2 H+ + UMP + glucose-1-phosphate  (extracellular)
   Genes: ENPP3 or ENPP1
   Evidence: PMID 11579996, 11946484, 12429023, 12846830, 1315502, 2822037, 2848456, 3001038, 4403504, 7532398, 7860751, 8001561

30. MAR05395, EC 2.4.1.186
   glycogenin + 8 UDP-glucose -> glycogenin G8 + 8 H+ + 8 UDP  (cytosol)
   Genes: GYG2 or GYG1
   Evidence: PMID 12133002, 4475632, 5810070

31. MAR05396, EC 2.4.1.11
   glycogenin G8 + 3 UDP-glucose -> glycogenin G11 + 3 H+ + 3 UDP  (cytosol)
   Genes: GYG2 or GYS1 or GYS2 or GYG1
   Evidence: PMID 12133002, 4475632, 5810070

32. MAR05397, EC 2.4.1.18
   glycogenin G11 -> glycogenin G4G7  (cytosol)
   Genes: GBE1
   Evidence: PMID 12133002, 4475632, 5810070

33. MAR05398, EC 2.4.1.1
   glycogenin G4G7 + 3 Pi -> 3 glucose-1-phosphate + glycogenin G4G4  (cytosol)
   Genes: PYGM or PYGL or PYGB
   Evidence: PMID 12133002, 4475632, 5810070

34. MAR08585, EC 2.7.1.106
   1,3-bisphospho-D-glycerate + glucose-1-phosphate -> 3-phospho-D-glycerate + glucose-1,6-bisphosphate  (cytosol)
   Genes: PGM2L1

35. MAR05399, EC 2.4.1.25
   glycogenin G4G4 -> glycogenin G7G1  (cytosol)
   Genes: AGL
   Evidence: PMID 12133002, 4475632, 5810070 Closed in the default model.

36. MAR05400, EC 3.2.1.33
   glycogenin G7G1 + H2O -> glucose + glycogenin G7  (cytosol)
   Genes: AGL
   Evidence: PMID 12133002, 4475632, 5810070 Closed in the default model.

37. MAR05401, EC 2.4.1.1
   glycogenin G7 + 7 Pi -> 7 glucose-1-phosphate + glycogenin  (cytosol)
   Genes: PYGM or PYGL or PYGB
   Evidence: PMID 12133002, 4475632, 5810070

38. Glycogen Debranching Enzyme (MAR01380), EC 3.2.1.33
   glycogenin G4G4 + H2O -> glucose + glycogenin G7  (cytosol)
   Genes: AGL
   Evidence: PMID 1374391